# Cardiolipin Biosynthesis CL(18:1(9Z)/20:4(5Z,8Z,11Z,14Z)/18:1(9Z)/22:5(7Z,10Z,13Z,16Z,19Z)) (SMP0071028, PW072044)

Organism: Mus musculus
Category: Metabolic
Propagated by homology from PW030009

## Summary
Cardiolipin (CL) is an important component of the inner mitochondrial membrane where it constitutes about 20% of the total lipid composition. It is essential for the optimal function of numerous enzymes that are involved in mitochondrial energy metabolism (Wikipedia). Cardiolipin biosynthesis occurs mainly in the mitochondria, but there also exists an alternative synthesis route for CDP-diacylglycerol that takes place in the endoplasmic reticulum. This second route may supplement this pathway. All membrane-localized enzymes are coloured dark green in the image. First, dihydroxyacetone phosphate (or glycerone phosphate) from glycolysis is used by the cytosolic enzyme glycerol-3-phosphate dehydrogenase [NAD(+)] to synthesize sn-glycerol 3-phosphate. Second, the mitochondrial outer membrane enzyme glycerol-3-phosphate acyltransferase esterifies an acyl-group to the sn-1 position of sn-glycerol 3-phosphate to form 1-acyl-sn-glycerol 3-phosphate (lysophosphatidic acid or LPA). Third, the enzyme 1-acyl-sn-glycerol-3-phosphate acyltransferase converts LPA into phosphatidic acid (PA or 1,2-diacyl-sn-glycerol 3-phosphate) by esterifying an acyl-group to the sn-2 position of the glycerol backbone. PA is then transferred to the inner mitochondrial membrane to continue cardiolipin synthesis. Fourth, magnesium-dependent phosphatidate cytidylyltransferase catalyzes the conversion of PA into CDP-diacylglycerol. Fifth, CDP-diacylglycerol--glycerol-3-phosphate 3-phosphatidyltransferase synthesizes phosphatidylglycerophosphate (PGP). Sixth, phosphatidylglycerophosphatase and protein-tyrosine phosphatase dephosphorylates PGP to form phosphatidylglycerol (PG). Last, cardiolipin synthase catalyzes the synthesis of cardiolipin by transferring a phosphatidyl group from a second CDP-diacylglycerol to PG. It requires a divalent metal cation cofactor.

## Proteins
Glycerol-3-phosphate acyltransferase 1, mitochondrial (Gpam, Q61586); Phosphatidylglycerophosphatase and protein-tyrosine phosphatase 1 (Ptpmt1, Q66GT5); CDP-diacylglycerol--glycerol-3-phosphate 3-phosphatidyltransferase, mitochondrial (Pgs1, Q8BHF7); Phosphatidate cytidylyltransferase 2 (Cds2, Q99L43); 1-acyl-sn-glycerol-3-phosphate acyltransferase epsilon (Agpat5, Q9D1E8); Cardiolipin synthase (CMP-forming) (Crls1, Q80ZM8); Glycerol-3-phosphate dehydrogenase [NAD(+)], cytoplasmic (Gpd1, P13707)

## Metabolites
Arachidonyl-CoA; CDP-DG(18:1(9Z)/20:4(5Z,8Z,11Z,14Z)); CDP-DG(18:1(9Z)/22:5(7Z,10Z,13Z,16Z,19Z)); CL(18:1(9Z)/20:4(5Z,8Z,11Z,14Z)/18:1(9Z)/22:5(7Z,10Z,13Z,16Z,19Z)); Coenzyme A; Cytidine monophosphate; Cytidine triphosphate; Dihydroxyacetone phosphate; Glycerol 3-phosphate; Hydrogen Ion; LPA(18:1(9Z)/0:0); NAD; NADH; Oleoyl-CoA; PA(18:1(9Z)/20:4(5Z,8Z,11Z,14Z)); PG(18:1(9Z)/20:4(5Z,8Z,11Z,14Z)); PGP(18:1(9Z)/20:4(5Z,8Z,11Z,14Z)); Phosphate; Pyrophosphate; Water

## Reactions and transport
1. NADH + Dihydroxyacetone phosphate + Hydrogen Ion => NAD + Glycerol 3-phosphate; catalyst: Glycerol-3-phosphate dehydrogenase [NAD(+)], cytoplasmic (Gpd1)
2. Oleoyl-CoA + Glycerol 3-phosphate => Coenzyme A + LPA(18:1(9Z)/0:0); catalyst: Glycerol-3-phosphate acyltransferase 1, mitochondrial (Gpam)
3. LPA(18:1(9Z)/0:0) + Arachidonyl-CoA => PA(18:1(9Z)/20:4(5Z,8Z,11Z,14Z)) + Coenzyme A; catalyst: 1-acyl-sn-glycerol-3-phosphate acyltransferase epsilon (Agpat5)
4. Transport: PA(18:1(9Z)/20:4(5Z,8Z,11Z,14Z)) [Mitochondrial Outer Membrane] => PA(18:1(9Z)/20:4(5Z,8Z,11Z,14Z)) [Mitochondrial Inner Membrane]
5. PA(18:1(9Z)/20:4(5Z,8Z,11Z,14Z)) + Cytidine triphosphate => CDP-DG(18:1(9Z)/20:4(5Z,8Z,11Z,14Z)) + Pyrophosphate; catalyst: Phosphatidate cytidylyltransferase 2 (Cds2); EC 2.7.7.41
6. CDP-DG(18:1(9Z)/20:4(5Z,8Z,11Z,14Z)) + Glycerol 3-phosphate => Cytidine monophosphate + PGP(18:1(9Z)/20:4(5Z,8Z,11Z,14Z)); catalyst: CDP-diacylglycerol--glycerol-3-phosphate 3-phosphatidyltransferase, mitochondrial (Pgs1); EC 2.7.8.5
7. Water + PGP(18:1(9Z)/20:4(5Z,8Z,11Z,14Z)) => Phosphate + PG(18:1(9Z)/20:4(5Z,8Z,11Z,14Z)); catalyst: Phosphatidylglycerophosphatase and protein-tyrosine phosphatase 1 (Ptpmt1)
8. CDP-DG(18:1(9Z)/22:5(7Z,10Z,13Z,16Z,19Z)) + PG(18:1(9Z)/20:4(5Z,8Z,11Z,14Z)) => Cytidine monophosphate + CL(18:1(9Z)/20:4(5Z,8Z,11Z,14Z)/18:1(9Z)/22:5(7Z,10Z,13Z,16Z,19Z)); catalyst: Cardiolipin synthase (CMP-forming) (Crls1)

## Linked pathways
Glycolysis via Dihydroxyacetone phosphate

## References
PMID 22409430